Cardiolipin Biosynthesis CL(18:1(9Z)/22:5(7Z,10Z,13Z,16Z,19Z)/16:0/18:1(9Z)) (SMP0293546)

Organism: Mus musculus
Category: Metabolite Pathway / Metabolic

Reactions among these elements
1. Dihydroxyacetone phosphate + NADH => Glycerol 3-phosphate + NAD; enzyme: Glycerol-3-phosphate dehydrogenase [NAD(+)], cytoplasmic (Gpd1)
2. Oleoyl-CoA + Glycerol 3-phosphate => Coenzyme A + LysoPA(18:1(9Z)/0:0); enzyme: Glycerol-3-phosphate acyltransferase (Gpam), glycerol-3-phosphate acyltransferase
3. LysoPA(18:1(9Z)/0:0) + Clupanodonoyl-CoA => PA(18:1(9Z)/22:5(7Z,10Z,13Z,16Z,19Z)) + Coenzyme A; enzyme: 1-Acyl-sn-glycerol-3-phosphate acyltransferase epsilon (Agpat5)
4. Cytidine triphosphate + PA(18:1(9Z)/22:5(7Z,10Z,13Z,16Z,19Z)) => Pyrophosphate + CDP-DG(18:1(9Z)/22:5(7Z,10Z,13Z,16Z,19Z)); enzyme: Phosphatidate cytidylyltransferase 2 (Cds2)
5. CDP-DG(18:1(9Z)/22:5(7Z,10Z,13Z,16Z,19Z)) + Glycerol 3-phosphate => PGP(18:1(9Z)/22:5(7Z,10Z,13Z,16Z,19Z)) + Cytidine monophosphate; enzyme: CDP-diacylglycerol--glycerol-3-phosphate 3-phosphatidyltransferase, mitochondrial (Pgs1)

Proteins
Glycerol-3-phosphate dehydrogenase [NAD(+)], cytoplasmic (Gpd1, P13707); Glycerol-3-phosphate dehydrogenase [NAD(+)], cytoplasmic (Gpd1, Q5DTS5); 1-Acyl-sn-glycerol-3-phosphate acyltransferase epsilon (Agpat5, Q9D1E8); 1-acyl-sn-glycerol-3-phosphate acyltransferase epsilon (Agpat5, Q8CGN6); Phosphatidate cytidylyltransferase 2 (Cds2, Q99L43); Phosphatidate cytidylyltransferase 2 (Cds2, Q6NSU1); CDP-diacylglycerol--glycerol-3-phosphate 3-phosphatidyltransferase, mitochondrial (Pgs1, Q8BHF7); CDP-diacylglycerol--glycerol-3-phosphate 3-phosphatidyltransferase, mitochondrial (Pgs1, Q8R4R7); Phosphatidylglycerophosphatase and protein-tyrosine phosphatase 1 (Ptpmt1, Q66GT5); Phosphatidylglycerophosphatase and protein-tyrosine phosphatase 1 (Ptpmt1, Q9D622); Glycerol-3-phosphate acyltransferase; Cardiolipin synthase

Genes in the diagram
Gpam, Crls1

Metabolites
CDP-DG(16:0/18:1(9Z)); CDP-DG(18:1(9Z)/22:5(7Z,10Z,13Z,16Z,19Z)); Clupanodonoyl-CoA; Coenzyme A; Cytidine monophosphate; Cytidine triphosphate; Dihydroxyacetone phosphate; Glycerol 3-phosphate; Hydrogen Ion; LysoPA(18:1(9Z)/0:0); NAD; NADH; Oleoyl-CoA; PA(18:1(9Z)/22:5(7Z,10Z,13Z,16Z,19Z)); PG(16:0/16:0); PGP(18:1(9Z)/22:5(7Z,10Z,13Z,16Z,19Z)); Phosphate; Pyrophosphate; Water

Summary
Cardiolipin (CL) is an important component of the inner mitochondrial membrane where it constitutes about 20% of the total lipid composition. It is essential for the optimal function of numerous enzymes that are involved in mitochondrial energy metabolism (Wikipedia). Cardiolipin biosynthesis occurs mainly in the mitochondria, but there also exists an alternative synthesis route for CDP-diacylglycerol that takes place in the endoplasmic reticulum. This second route may supplement this pathway. All membrane-localized enzymes are coloured dark green in the image. First, dihydroxyacetone phosphate (or glycerone phosphate) from glycolysis is used by the cytosolic enzyme glycerol-3-phosphate dehydrogenase [NAD(+)] to synthesize sn-glycerol 3-phosphate. Second, the mitochondrial outer membrane enzyme glycerol-3-phosphate acyltransferase esterifies an acyl-group to the sn-1 position of sn-glycerol 3-phosphate to form 1-acyl-sn-glycerol 3-phosphate (lysophosphatidic acid or LPA). Third, the enzyme 1-acyl-sn-glycerol-3-phosphate acyltransferase converts LPA into phosphatidic acid (PA or 1,2-diacyl-sn-glycerol 3-phosphate) by esterifying an acyl-group to the sn-2 position of the glycerol backbone. PA is then transferred to the inner mitochondrial membrane to continue cardiolipin synthesis. Fourth, magnesium-dependent phosphatidate cytidylyltransferase catalyzes the conversion of PA into CDP-diacylglycerol. Fifth, CDP-diacylglycerol--glycerol-3-phosphate 3-phosphatidyltransferase synthesizes phosphatidylglycerophosphate (PGP). Sixth, phosphatidylglycerophosphatase and protein-tyrosine phosphatase dephosphorylates PGP to form phosphatidylglycerol (PG). Last, cardiolipin synthase catalyzes the synthesis of cardiolipin by transferring a phosphatidyl group from a second CDP-diacylglycerol to PG. It requires a divalent metal cation cofactor.

References
PMID 3027100, PMID 3755721, PMID 3015943, PMID 1721057, PMID 16682971, PMID 16141072